Path2Models BMID000000142537: Fructose and mannose metabolism
Organism: Escherichia coli (strain 'clone D i2')
33 reactions and 50 genes.
The model assigns no subsystems; reactions are grouped by the KEGG pathway of their KEGG reaction, so a group may be only a fragment of its pathway. Arrows are two-way because the pipeline did not curate directions.

1. D-fructose-1,6-bisphosphate D-glyceraldehyde-3-phosphate-lyase (glycerone-phosphate-forming) (MNXR2184_i), EC 4.1.2.13
   D-fructofuranose 1,6-bisphosphate(4-) <=> D-glyceraldehyde 3-phosphate + glycerone phosphate  (intracellular)
   Genes: i02_2423 or i02_3224 or i02_4145 or i02_4146

2. D-glyceraldehyde-3-phosphate aldose-ketose-isomerase (MNXR5115_i), EC 5.3.1.1
   glycerone phosphate <=> D-glyceraldehyde 3-phosphate  (intracellular)
   Genes: i02_4464

3. D-Fructose 1-phosphate D-glyceraldehyde-3-phosphate-lyase (MNXR2185_i), EC 4.1.2.13
   D-glyceraldehyde + glycerone phosphate <=> D-fructofuranose 1-phosphate(2-)  (intracellular)
   Genes: i02_2423 or i02_3224 or i02_4145 or i02_4146

4. Protein-N(pai)-phosphohistidine:sugar N(pai)-phosphotransferase (MNXR59461_i), EC 2.7.1.69
   2 H(+) + Protein histidine + D-fructofuranose 1-phosphate(2-) <=> beta-D-fructofuranose + Protein N(pi)-phospho-L-histidine  (intracellular)
   Genes: i02_2502 or i02_2504 or i02_4147 or i02_4148 or i02_4149

5. Protein-N(pai)-phosphohistidine:sugar N(pai)-phosphotransferase (MNXR35750_i), EC 2.7.1.69
   2 H(+) + Protein histidine + D-sorbitol-6-phosphate <=> D-mannitol + Protein N(pi)-phospho-L-histidine  (intracellular)
   Genes: i02_3236 or i02_3237 or i02_4081

6. Protein-N(pai)-phosphohistidine:sugar N(pai)-phosphotransferase (MNXR15097_i), EC 2.7.1.69
   2 H(+) + D-mannopyranose 6-phosphate(2-) + Protein histidine <=> D-mannopyranose + Protein N(pi)-phospho-L-histidine  (intracellular)
   Genes: i02_2042 or i02_2043 or i02_2044

7. Protein-N(pai)-phosphohistidine:sugar N(pai)-phosphotransferase (MNXR16296_i), EC 2.7.1.69
   2 H(+) + D-glucitol 6-phosphate + Protein histidine <=> D-glucitol + Protein N(pi)-phospho-L-histidine  (intracellular)
   Genes: i02_2987 or i02_2988 or i02_2989

8. Protein-N(pai)-phosphohistidine:sugar N(pai)-phosphotransferase (MNXR59594_i), EC 2.7.1.69
   2 H(+) + Protein histidine + L-sorbose 1-phosphate <=> L-sorbopyranose + Protein N(pi)-phospho-L-histidine  (intracellular)
   Genes: i02_4571 or i02_4572 or i02_4573 or i02_4574

9. ATP:D-mannose 6-phosphotransferase (MNXR2949_i), EC 2.7.1.1, 2.7.1.7
   H(+) + D-mannopyranose 6-phosphate(2-) + ADP <=> D-mannopyranose + ATP  (intracellular)
   Genes: i02_2042 or i02_2043 or i02_2044

10. alpha-D-Glucose aldose-ketose-isomerase (MNXR59201_i), EC 5.3.1.5
   alpha-D-glucose <=> beta-D-fructofuranose  (intracellular)
   Genes: i02_4052

11. ATP:D-fructose 6-phosphotransferase (MNXR35952_i), EC 2.7.1.1, 2.7.1.4
   H(+) + ADP + beta-D-fructofuranose 6-phosphate(2-) <=> beta-D-fructofuranose + ATP  (intracellular)
   Genes: i02_0485 or i02_4144

12. ATP:D-fructose 1-phosphotransferase (MNXR20480_i), EC 2.7.1.3
   H(+) + ADP + D-fructofuranose 1-phosphate(2-) <=> beta-D-fructofuranose + ATP  (intracellular)
   Genes: i02_2502 or i02_2504 or i02_4147 or i02_4148 or i02_4149

13. ATP:D-fructose-1-phosphate 6-phosphotransferase (MNXR2301_i), EC 2.7.1.56
   H(+) + D-fructofuranose 1,6-bisphosphate(4-) + ADP <=> ATP + D-fructofuranose 1-phosphate(2-)  (intracellular)
   Genes: i02_2503

14. L-Rhamnulose-1-phosphate lactaldehyde-lyase (MNXR4634_i), EC 4.1.2.19
   (S)-lactaldehyde + glycerone phosphate <=> L-rhamnulose 1-phosphate(2-)  (intracellular)
   Genes: i02_4445

15. ATP:L-rhamnulose 1-phosphotransferase (MNXR4631_i), EC 2.7.1.5
   H(+) + L-rhamnulose 1-phosphate(2-) + ADP <=> L-rhamnulose + ATP  (intracellular)
   Genes: i02_4447

16. L-Rhamnose ketol-isomerase (MNXR4630_i), EC 5.3.1.14
   L-rhamnulose <=> L-rhamnopyranose  (intracellular)
   Genes: i02_4446

17. L-Fuculose-1-phosphate lactaldehyde-lyase (MNXR2194_i), EC 4.1.2.17
   (S)-lactaldehyde + glycerone phosphate <=> L-fuculose 1-phosphate(2-)  (intracellular)
   Genes: i02_3092

18. ATP:L-fuculose 1-phosphotransferase (MNXR2193_i), EC 2.7.1.51
   H(+) + L-fuculose 1-phosphate(2-) + ADP <=> L-fuculose + ATP  (intracellular)
   Genes: i02_3096

19. L-fucose aldose-ketose-isomerase (MNXR2192_i), EC 5.3.1.25, 5.3.1.3
   L-fuculose <=> L-fucose  (intracellular)
   Genes: i02_3095

20. ATP:D-fructose-6-phosphate 1-phosphotransferase (MNXR39694_i), EC 2.7.1.11
   H(+) + D-fructofuranose 1,6-bisphosphate(4-) + ADP <=> ATP + beta-D-fructofuranose 6-phosphate(2-)  (intracellular)
   Genes: i02_1943 or i02_4461 or i02_4470 or i02_4832

21. D-Fructose-1,6-bisphosphate 1-phosphohydrolase (MNXR39683_i), EC 3.1.3.11
   H2O + D-fructofuranose 1,6-bisphosphate(4-) <=> beta-D-fructofuranose 6-phosphate(2-) + phosphate  (intracellular)
   Genes: i02_4470 or i02_4832 or i02_1943 or i02_4461

22. D-Mannitol-1-phosphate:NAD+ 5-oxidoreductase (MNXR35749_i), EC 1.1.1.140, 1.1.1.17
   H(+) + NADH(2-) + beta-D-fructofuranose 6-phosphate(2-) <=> NAD(+) + D-sorbitol-6-phosphate  (intracellular)
   Genes: i02_4082

23. D-sorbitol-6-phosphate:NAD 2-oxidoreductase (MNXR36195_i), EC 1.1.1.140
   H(+) + NADH(2-) + beta-D-fructofuranose 6-phosphate(2-) <=> D-glucitol 6-phosphate + NAD(+)  (intracellular)
   Genes: i02_2990 or i02_4575

24. D-mannose-6-phosphate aldose-ketose-isomerase (MNXR35641_i), EC 5.3.1.8
   beta-D-fructofuranose 6-phosphate(2-) <=> D-mannopyranose 6-phosphate(2-)  (intracellular)
   Genes: i02_1825

25. D-mannose 6-phosphate 1,6-phosphomutase (MNXR4351_i), EC 5.4.2.8
   alpha-D-mannose 1-phosphate(2-) <=> D-mannopyranose 6-phosphate(2-)  (intracellular)
   Genes: i02_2357 or i02_2372

26. diphosphate:D-fructose-6-phosphate 1-phosphotransferase (MNXR39690_i), EC 2.7.1.90
   H(+) + D-fructofuranose 1,6-bisphosphate(4-) + phosphate <=> diphosphate(3-) + beta-D-fructofuranose 6-phosphate(2-)  (intracellular)
   Genes: i02_1943 or i02_4461 or i02_4470 or i02_4832

27. GTP:alpha-D-mannose-1-phosphate guanylyltransferase (MNXR3412_i), EC 2.7.7.13
   H(+) + GTP + alpha-D-mannose 1-phosphate(2-) <=> diphosphate(3-) + GDP-alpha-D-mannose  (intracellular)
   Genes: i02_2358 or i02_2374

28. GDP-mannose 4,6-hydro-lyase (GDP-4-dehydro-6-deoxy-D-mannose-forming) (MNXR2783_i), EC 4.2.1.47
   H2O + GDP-4-dehydro-6-deoxy-alpha-D-mannose(2-) <=> GDP-alpha-D-mannose  (intracellular)
   Genes: i02_2378

29. GDP:D-mannose-1-phosphate guanylyltransferase (MNXR55693_i), EC 2.7.7.22
   H(+) + GDP-alpha-D-mannose + phosphate <=> H(+) + GDP(2-) + alpha-D-mannose 1-phosphate(2-)  (intracellular)
   Genes: i02_2358 or i02_2374

30. GDP-L-fucose:NADP+ 4-oxidoreductase (3,5-epimerizing) (MNXR2597_i), EC 1.1.1.271
   H(+) + GDP-4-dehydro-6-deoxy-alpha-D-mannose(2-) + NADPH <=> GDP-beta-L-fucose(2-) + NADP(+)  (intracellular)
   Genes: i02_2377

31. R02261 (MNXR15006_i), EC 4.1.2.-
   pyruvate + (S)-lactaldehyde <=> 2-dehydro-3-deoxy-L-rhamnonate  (intracellular)
   Genes: i02_2586

32. L-Rhamnonate hydro-lyase (MNXR8551_i), EC 4.2.1.90
   H2O + 2-dehydro-3-deoxy-L-rhamnonate <=> L-rhamnonate  (intracellular)
   Genes: i02_2588

33. alpha-D-mannosyl-3-phosphoglycerate phosphohydrolase (MNXR7333_i), EC 3.1.3.70
   2-(alpha-D-mannosyl)-D-glycerate + phosphate <=> 2-(alpha-D-mannosyl)-3-phosphonatoglycerate(3-) + H2O  (intracellular)
   Genes: i02_2186